Pathway: Metabolic pathways - Metallosphaera cuprina (part 1 of 4)
KEGG pathway mcn01100
Organism: Metallosphaera cuprina (Prokaryotes > Archaea > Thermoproteota > Metallosphaera)
Derived from the reference map by orthology, which does not show that the pathway is active here.
Class: Pathway map

[Hydroxypropionate-hydroxybutylate cycle (module M00375, complete in this genome)]
(1) Acetyl-CoA <=> Malonyl-CoA. ATP + Acetyl-CoA + HCO3- <=> ADP + Orthophosphate + Malonyl-CoA (R00742, EC 6.4.1.2). Catalysed by acetyl-CoA/propionyl-CoA carboxylase: Mcup_1926; acetyl-CoA/propionyl-CoA carboxylase: Mcup_0858; biotin carboxyl carrier protein: Mcup_1925.
(2) Malonyl-CoA <=> 3-Oxopropanoate. 3-Oxopropanoate + CoA + NADP+ <=> Malonyl-CoA + NADPH + H+ (R00740, EC 1.2.1.75). Catalysed by malonyl-CoA/succinyl-CoA reductase (NADPH): Mcup_1427.
(3) 3-Oxopropanoate <=> 3-Hydroxypropanoate. 3-Hydroxypropanoate + NADP+ <=> 3-Oxopropanoate + NADPH + H+ (R09289, EC 1.1.1.298). Catalysed by 3-hydroxypropionate dehydrogenase (NADP+): Mcup_0293.
(4) 3-Hydroxypropanoate <=> 3-Hydroxypropionyl-CoA. 3-Hydroxypropionyl-CoA + Diphosphate + AMP <=> 3-Hydroxypropanoate + CoA + ATP (R09286, EC 6.2.1.36). Catalysed by 3-hydroxypropionyl-coenzyme A synthetase: Mcup_0744.
(5) 3-Hydroxypropionyl-CoA <=> Propenoyl-CoA. 3-Hydroxypropionyl-CoA <=> Propenoyl-CoA + H2O (R03045, EC 4.2.1.116, 4.2.1.17). Catalysed by enoyl-CoA hydratase: Mcup_1693; 3-hydroxypropionyl-coenzyme A dehydratase: Mcup_0286.
(6) Propenoyl-CoA <=> Propanoyl-CoA. Propanoyl-CoA + NADP+ <=> Propenoyl-CoA + NADPH + H+ (R00919, EC 1.3.1.84). Catalysed by acryloyl-coenzyme A reductase: Mcup_0809.
(7) Propanoyl-CoA <=> (S)-Methylmalonyl-CoA. ATP + Propanoyl-CoA + HCO3- <=> ADP + Orthophosphate + (S)-Methylmalonyl-CoA (R01859, EC 6.4.1.3). Catalysed by acetyl-CoA/propionyl-CoA carboxylase: Mcup_1926; acetyl-CoA/propionyl-CoA carboxylase: Mcup_0858; biotin carboxyl carrier protein: Mcup_1925.
(8) (S)-Methylmalonyl-CoA <=> (R)-Methylmalonyl-CoA. (R)-Methylmalonyl-CoA <=> (S)-Methylmalonyl-CoA (R02765, EC 5.1.99.1). Catalysed by methylmalonyl-CoA/ethylmalonyl-CoA epimerase: Mcup_1517.
(9) (R)-Methylmalonyl-CoA <=> Succinyl-CoA (R00833, EC 5.4.99.2). Catalysed by methylmalonyl-CoA mutase, N-terminal domain: Mcup_1516; methylmalonyl-CoA mutase, C-terminal domain: Mcup_0235.
(10) Succinyl-CoA <=> Succinate semialdehyde. Succinyl-CoA + NADPH + H+ <=> Succinate semialdehyde + NADP+ + CoA (R09280, EC 1.2.1.76). Catalysed by malonyl-CoA/succinyl-CoA reductase (NADPH): Mcup_1427.
(11) Succinate semialdehyde <=> 4-Hydroxybutanoic acid. 4-Hydroxybutanoic acid + NADP+ <=> Succinate semialdehyde + H+ + NADPH (R09281, EC 1.1.1.-). Catalysed by succinate semialdehyde reductase (NADPH): Mcup_0811.
(12) 4-Hydroxybutanoic acid <=> 4-Hydroxybutyryl-CoA. 4-Hydroxybutanoic acid + ATP + CoA <=> 4-Hydroxybutyryl-CoA + AMP + Diphosphate (R09279, EC 6.2.1.40). Catalysed by 4-hydroxybutyrate---CoA ligase (AMP-forming): Mcup_1674; 4-hydroxybutyrate---CoA ligase (AMP-forming): Mcup_0813; 4-hydroxybutyrate---CoA ligase (AMP-forming): Mcup_1685.
(13) 4-Hydroxybutyryl-CoA <=> Crotonoyl-CoA. 4-Hydroxybutyryl-CoA <=> Crotonoyl-CoA + H2O (R10782, EC 4.2.1.120). Catalysed by 4-hydroxybutyryl-CoA dehydratase / vinylacetyl-CoA-Delta-isomerase: Mcup_0888.
(14) Crotonoyl-CoA <=> (S)-3-Hydroxybutanoyl-CoA. (S)-3-Hydroxybutanoyl-CoA <=> Crotonoyl-CoA + H2O (R03026, EC 4.2.1.17). Catalysed by enoyl-CoA hydratase: Mcup_1693; enoyl-CoA hydratase / 3-hydroxyacyl-CoA dehydrogenase: Mcup_0812, Mcup_1680.
(15) (S)-3-Hydroxybutanoyl-CoA <=> Acetoacetyl-CoA. (S)-3-Hydroxybutanoyl-CoA + NAD+ <=> Acetoacetyl-CoA + NADH + H+ (R01975, EC 1.1.1.35). Catalysed by enoyl-CoA hydratase / 3-hydroxyacyl-CoA dehydrogenase: Mcup_0812, Mcup_1680.
(16) Acetoacetyl-CoA <=> Acetyl-CoA. 2 Acetyl-CoA <=> CoA + Acetoacetyl-CoA (R00238, EC 2.3.1.9). Catalysed by acetyl-CoA C-acetyltransferase: Mcup_0582, Mcup_0956, Mcup_1437, Mcup_1683, Mcup_1691, Mcup_1798, Mcup_1799.

[Citrate cycle (TCA cycle, Krebs cycle) (module M00009, complete in this genome)]
(1) Acetyl-CoA + Oxaloacetate <=> Citrate. Citrate + CoA <=> Acetyl-CoA + H2O + Oxaloacetate (R00351, EC 2.3.3.1, 2.3.3.5). Catalysed by citrate synthase: Mcup_0716, Mcup_1787.
(2) Citrate <=> Isocitrate. Citrate <=> cis-Aconitate + H2O (R01325, EC 4.2.1.3). Catalysed by aconitate hydratase: Mcup_0752. Then: Isocitrate <=> cis-Aconitate + H2O (R01900, EC 4.2.1.3). Catalysed by aconitate hydratase: Mcup_0752. Alternatively: Citrate <=> Isocitrate (R01324, EC 4.2.1.3). Catalysed by aconitate hydratase: Mcup_0752.
(3) Isocitrate <=> 2-Oxoglutarate. Isocitrate + NADP+ <=> Oxalosuccinate + NADPH + H+ (R01899, EC 1.1.1.42). Catalysed by isocitrate dehydrogenase: Mcup_1421. Then: Oxalosuccinate <=> 2-Oxoglutarate + CO2 (R00268, EC 1.1.1.42). Catalysed by isocitrate dehydrogenase: Mcup_1421. Alternatively: Isocitrate + NADP+ <=> 2-Oxoglutarate + CO2 + NADPH + H+ (R00267, EC 1.1.1.42). Catalysed by isocitrate dehydrogenase: Mcup_1421.
(4) 2-Oxoglutarate + Enzyme N6-(lipoyl)lysine => [Dihydrolipoyllysine-residue succinyltransferase] S-succinyldihydrolipoyllysine. Reaction R00621 then R03316 or R01700. No gene is listed for this step.
(5) [Dihydrolipoyllysine-residue succinyltransferase] S-succinyldihydrolipoyllysine => Succinyl-CoA + Enzyme N6-(dihydrolipoyl)lysine. Reaction R02570. No gene is listed for this step.
(6) Enzyme N6-(dihydrolipoyl)lysine <=> Enzyme N6-(lipoyl)lysine. Enzyme N6-(dihydrolipoyl)lysine + NAD+ <=> Enzyme N6-(lipoyl)lysine + NADH + H+ (R07618, EC 1.8.1.4). Catalysed by dihydrolipoyl dehydrogenase: Mcup_0278, Mcup_0313, Mcup_0680, Mcup_1163.
* Alternative to steps 4-5: 2-Oxoglutarate <=> Succinyl-CoA. 2 Reduced ferredoxin + Succinyl-CoA + CO2 + 2 H+ <=> 2 Oxidized ferredoxin + 2-Oxoglutarate + CoA (R01197, EC 1.2.7.11, 1.2.7.3). Catalysed by 2-oxoglutarate/2-oxoacid ferredoxin oxidoreductase subunit alpha: Mcup_1569; 2-oxoglutarate/2-oxoacid ferredoxin oxidoreductase subunit beta: Mcup_1570.
(7) Succinyl-CoA <=> Succinate. ATP + Succinate + CoA <=> ADP + Orthophosphate + Succinyl-CoA (R00405, EC 6.2.1.5). Catalysed by succinyl-CoA synthetase alpha subunit: Mcup_0651; succinyl-CoA synthetase beta subunit: Mcup_0650.
(8) Succinate <=> Fumarate. Quinone + Succinate <=> Hydroquinone + Fumarate (R02164, EC 1.3.5.1). Catalysed by succinate dehydrogenase flavoprotein subunit: Mcup_1395; succinate dehydrogenase iron-sulfur subunit: Mcup_1394; succinate dehydrogenase cytochrome b subunit: Mcup_1393; succinate dehydrogenase subunit D: Mcup_1392.
(9) Fumarate <=> (S)-Malate. (S)-Malate <=> Fumarate + H2O (R01082, EC 4.2.1.2). Catalysed by fumarate hydratase, class II: Mcup_0749.
(10) (S)-Malate <=> Oxaloacetate. (S)-Malate + NAD+ <=> Oxaloacetate + NADH + H+ (R00342, EC 1.1.1.37). Catalysed by malate dehydrogenase: Mcup_1632.

[Gluconeogenesis, oxaloacetate => fructose-6P (module M00003, complete in this genome)]
(1) Oxaloacetate <=> Phosphoenolpyruvate. GTP + Oxaloacetate <=> GDP + Phosphoenolpyruvate + CO2 (R00431, EC 4.1.1.32). Catalysed by phosphoenolpyruvate carboxykinase (GTP): Mcup_0741. Alternatively: ITP + Oxaloacetate <=> IDP + Phosphoenolpyruvate + CO2 (R00726, EC 4.1.1.32). Catalysed by phosphoenolpyruvate carboxykinase (GTP): Mcup_0741.
(2) Phosphoenolpyruvate <=> 2-Phospho-D-glycerate. 2-Phospho-D-glycerate <=> Phosphoenolpyruvate + H2O (R00658, EC 4.2.1.11). Catalysed by enolase 1/2/3: Mcup_0560.
(3) 2-Phospho-D-glycerate <=> 3-Phospho-D-glycerate (R01518, EC 5.4.2.11, 5.4.2.12). Catalysed by 2,3-bisphosphoglycerate-dependent phosphoglycerate mutase: Mcup_1229; 2,3-bisphosphoglycerate-independent phosphoglycerate mutase: Mcup_0070.
(4) 3-Phospho-D-glycerate <=> 3-Phospho-D-glyceroyl phosphate. ATP + 3-Phospho-D-glycerate <=> ADP + 3-Phospho-D-glyceroyl phosphate (R01512, EC 2.7.2.3). Catalysed by phosphoglycerate kinase: Mcup_0576.
(5) 3-Phospho-D-glyceroyl phosphate <=> D-Glyceraldehyde 3-phosphate. D-Glyceraldehyde 3-phosphate + Orthophosphate + NAD+ <=> 3-Phospho-D-glyceroyl phosphate + NADH + H+ (R01061, EC 1.2.1.59). Catalysed by glyceraldehyde-3-phosphate dehydrogenase (NAD(P)+) (phosphorylating): Mcup_0577. Alternatively: D-Glyceraldehyde 3-phosphate + Orthophosphate + NADP+ <=> 3-Phospho-D-glyceroyl phosphate + NADPH + H+ (R01063, EC 1.2.1.59). Catalysed by glyceraldehyde-3-phosphate dehydrogenase (NAD(P)+) (phosphorylating): Mcup_0577.
(6) D-Glyceraldehyde 3-phosphate <=> Glycerone phosphate (R01015, EC 5.3.1.1). Catalysed by triosephosphate isomerase (TIM): Mcup_0783.
(7) Glycerone phosphate + D-Glyceraldehyde 3-phosphate <=> D-Fructose 1,6-bisphosphate. D-Fructose 1,6-bisphosphate <=> Glycerone phosphate + D-Glyceraldehyde 3-phosphate (R01068, EC 4.1.2.13). Catalysed by fructose 1,6-bisphosphate aldolase/phosphatase: Mcup_2006; fructose-bisphosphate aldolase, class I: Mcup_1834.
(8) D-Fructose 1,6-bisphosphate <=> D-Fructose 6-phosphate. D-Fructose 1,6-bisphosphate + H2O <=> D-Fructose 6-phosphate + Orthophosphate (R00762, EC 3.1.3.11). Catalysed by fructose 1,6-bisphosphate aldolase/phosphatase: Mcup_2006.

[Deoxyribonucleotide biosynthesis, ADP/GDP/CDP/UDP => dATP/dGTP/dCTP/dUTP (module M00053, complete in this genome)]
(1) ADP <=> dADP. dADP + Thioredoxin disulfide + H2O <=> Thioredoxin + ADP (R02017, EC 1.17.4.1). Catalysed by ribonucleoside-diphosphate reductase alpha chain: Mcup_0512; ribonucleoside-diphosphate reductase beta chain: Mcup_0892.
(2) dADP <=> dATP. ATP + dADP <=> ADP + dATP (R01137, EC 2.7.4.6). Catalysed by nucleoside-diphosphate kinase: Mcup_0029.
(3) New starting compound: GDP <=> dGDP. dGDP + Thioredoxin disulfide + H2O <=> GDP + Thioredoxin (R02019, EC 1.17.4.1). Catalysed by ribonucleoside-diphosphate reductase alpha chain: Mcup_0512; ribonucleoside-diphosphate reductase beta chain: Mcup_0892.
(4) dGDP <=> dGTP. ATP + dGDP <=> ADP + dGTP (R01857, EC 2.7.4.6). Catalysed by nucleoside-diphosphate kinase: Mcup_0029.
(5) New starting compound: CDP <=> dCDP. dCDP + Thioredoxin disulfide + H2O <=> Thioredoxin + CDP (R02024, EC 1.17.4.1). Catalysed by ribonucleoside-diphosphate reductase alpha chain: Mcup_0512; ribonucleoside-diphosphate reductase beta chain: Mcup_0892.
(6) dCDP <=> dCTP. ATP + dCDP <=> ADP + dCTP (R02326, EC 2.7.4.6). Catalysed by nucleoside-diphosphate kinase: Mcup_0029.
(7) New starting compound: UDP <=> dUDP. dUDP + Thioredoxin disulfide + H2O <=> Thioredoxin + UDP (R02018, EC 1.17.4.1). Catalysed by ribonucleoside-diphosphate reductase alpha chain: Mcup_0512; ribonucleoside-diphosphate reductase beta chain: Mcup_0892.
(8) dUDP <=> dUTP. ATP + dUDP <=> ADP + dUTP (R02331, EC 2.7.4.6). Catalysed by nucleoside-diphosphate kinase: Mcup_0029.

[Semi-phosphorylative Entner-Doudoroff pathway, gluconate/galactonate => glycerate-3P (module M00633, complete in this genome)]
(1) D-Gluconic acid <=> 2-Dehydro-3-deoxy-D-gluconate. D-Gluconic acid <=> 2-Dehydro-3-deoxy-D-gluconate + H2O (R01538, EC 4.2.1.140). Catalysed by gluconate/galactonate dehydratase: Mcup_0900.
(2) 2-Dehydro-3-deoxy-D-gluconate <=> 2-Dehydro-3-deoxy-6-phospho-D-gluconate. ATP + 2-Dehydro-3-deoxy-D-gluconate <=> ADP + 2-Dehydro-3-deoxy-6-phospho-D-gluconate (R01541, EC 2.7.1.178). Catalysed by 2-dehydro-3-deoxyglucono/galactono-kinase: Mcup_0948.
(3) 2-Dehydro-3-deoxy-6-phospho-D-gluconate <=> D-Glyceraldehyde 3-phosphate + Pyruvate (R05605, EC 4.1.2.55). Catalysed by 2-dehydro-3-deoxy-phosphogluconate/2-dehydro-3-deoxy-6-phosphogalactonate aldolase: Mcup_0949.
(4) New starting compound: D-Galactonate <=> 2-Dehydro-3-deoxy-D-galactonate. D-Galactonate <=> 2-Dehydro-3-deoxy-D-galactonate + H2O (R03033, EC 4.2.1.140). Catalysed by gluconate/galactonate dehydratase: Mcup_0900.
(5) 2-Dehydro-3-deoxy-D-galactonate <=> 2-Dehydro-3-deoxy-6-phospho-D-galactonate. ATP + 2-Dehydro-3-deoxy-D-galactonate <=> ADP + 2-Dehydro-3-deoxy-6-phospho-D-galactonate (R03387, EC 2.7.1.178). Catalysed by 2-dehydro-3-deoxyglucono/galactono-kinase: Mcup_0948.
(6) 2-Dehydro-3-deoxy-6-phospho-D-galactonate <=> D-Glyceraldehyde 3-phosphate. 2-Dehydro-3-deoxy-6-phospho-D-galactonate <=> Pyruvate + D-Glyceraldehyde 3-phosphate (R01064, EC 4.1.2.55). Catalysed by 2-dehydro-3-deoxy-phosphogluconate/2-dehydro-3-deoxy-6-phosphogalactonate aldolase: Mcup_0949.
(7) D-Glyceraldehyde 3-phosphate <=> 3-Phospho-D-glycerate. D-Glyceraldehyde 3-phosphate + NADP+ + H2O <=> 3-Phospho-D-glycerate + NADPH + H+ (R01058, EC 1.2.1.90). Catalysed by glyceraldehyde-3-phosphate dehydrogenase [NAD(P)+]: Mcup_0943. Alternatively: D-Glyceraldehyde 3-phosphate + NAD+ + H2O <=> 3-Phospho-D-glycerate + NADH + H+ (R10860, EC 1.2.1.90). Catalysed by glyceraldehyde-3-phosphate dehydrogenase [NAD(P)+]: Mcup_0943.

[C5 isoprenoid biosynthesis, mevalonate pathway (module M00095, complete in this genome)]
(1) Acetyl-CoA <=> Acetoacetyl-CoA. Reaction R00238 (Mcup_0582, Mcup_0956, Mcup_1437, Mcup_1683, Mcup_1691, Mcup_1798, Mcup_1799), as in step 16 of module M00375.
(2) Acetoacetyl-CoA + Acetyl-CoA <=> (S)-3-Hydroxy-3-methylglutaryl-CoA. (S)-3-Hydroxy-3-methylglutaryl-CoA + CoA <=> Acetyl-CoA + H2O + Acetoacetyl-CoA (R01978, EC 2.3.3.10). Catalysed by hydroxymethylglutaryl-CoA synthase: Mcup_0583.
(3) (S)-3-Hydroxy-3-methylglutaryl-CoA <=> (R)-Mevalonate. (R)-Mevalonate + CoA + 2 NADP+ <=> (S)-3-Hydroxy-3-methylglutaryl-CoA + 2 NADPH + 2 H+ (R02082, EC 1.1.1.34). Catalysed by hydroxymethylglutaryl-CoA reductase (NADPH): Mcup_0580.
(4) (R)-Mevalonate <=> (R)-5-Phosphomevalonate. ATP + (R)-Mevalonate <=> ADP + (R)-5-Phosphomevalonate (R02245, EC 2.7.1.36). Catalysed by mevalonate kinase: Mcup_0628.
(5) (R)-5-Phosphomevalonate <=> (R)-5-Diphosphomevalonate. ATP + (R)-5-Phosphomevalonate <=> ADP + (R)-5-Diphosphomevalonate (R03245, EC 2.7.4.2). Catalysed by phosphomevalonate kinase: Mcup_0657.
(6) (R)-5-Diphosphomevalonate <=> Isopentenyl diphosphate. ATP + (R)-5-Diphosphomevalonate <=> ADP + Orthophosphate + Isopentenyl diphosphate + CO2 (R01121, EC 4.1.1.33). Catalysed by diphosphomevalonate decarboxylase: Mcup_0656.
(7) Isopentenyl diphosphate <=> Dimethylallyl diphosphate (R01123, EC 5.3.3.2). Catalysed by isopentenyl-diphosphate Delta-isomerase: Mcup_0153.

[Methylcitrate cycle (module M00982, complete in this genome)]
(1) Oxaloacetate + Propanoyl-CoA <=> 2-Methylcitrate. 2-Methylcitrate + CoA <=> Propanoyl-CoA + Oxaloacetate + H2O (R00931, EC 2.3.3.5). Catalysed by 2-methylcitrate synthase: Mcup_0716.
(2) 2-Methylcitrate <=> 2-Methyl-trans-aconitate. Reaction R11263. No gene is listed for this step.
(3) 2-Methyl-trans-aconitate <=> (Z)-But-2-ene-1,2,3-tricarboxylate. Reaction R11264. No gene is listed for this step.
* Alternative to steps 2-3: 2-Methylcitrate <=> (Z)-But-2-ene-1,2,3-tricarboxylate. 2-Methylcitrate <=> (Z)-But-2-ene-1,2,3-tricarboxylate + H2O (R04424, EC 4.2.1.79). Catalysed by 2-methylcitrate dehydratase: Mcup_1790.
(4) (Z)-But-2-ene-1,2,3-tricarboxylate <=> (2S,3R)-3-Hydroxybutane-1,2,3-tricarboxylate. (2S,3R)-3-Hydroxybutane-1,2,3-tricarboxylate <=> (Z)-But-2-ene-1,2,3-tricarboxylate + H2O (R04425, EC 4.2.1.99). Catalysed by aconitate hydratase A / 2-methylisocitrate dehydratase: Mcup_0752.
(5) (2S,3R)-3-Hydroxybutane-1,2,3-tricarboxylate <=> Succinate. (2S,3R)-3-Hydroxybutane-1,2,3-tricarboxylate <=> Pyruvate + Succinate (R00409, EC 4.1.3.30). Catalysed by methylisocitrate lyase: Mcup_1789.
(6) Succinate <=> Fumarate. Reaction R02164 (Mcup_1395, Mcup_1394, Mcup_1393, Mcup_1392), as in step 8 of module M00009.
(7) Fumarate <=> (S)-Malate. Reaction R01082 (Mcup_0749), as in step 9 of module M00009.
(8) (S)-Malate <=> Oxaloacetate. Reaction R00342 (Mcup_1632), as in step 10 of module M00009.

[Tryptophan biosynthesis, chorismate => tryptophan (module M00023, complete in this genome)]
(1) Chorismate <=> Anthranilate. Chorismate + Ammonia <=> Anthranilate + Pyruvate + H2O (R00985, EC 4.1.3.27). Catalysed by anthranilate synthase component I: Mcup_0541; anthranilate synthase component II: Mcup_0542. Alternatively: Chorismate + L-Glutamine <=> Anthranilate + Pyruvate + L-Glutamate (R00986, EC 4.1.3.27). Catalysed by anthranilate synthase component I: Mcup_0541; anthranilate synthase component II: Mcup_0542.
(2) Anthranilate <=> N-(5-Phospho-D-ribosyl)anthranilate. N-(5-Phospho-D-ribosyl)anthranilate + Diphosphate <=> Anthranilate + 5-Phospho-alpha-D-ribose 1-diphosphate (R01073, EC 2.4.2.18). Catalysed by anthranilate phosphoribosyltransferase: Mcup_0539.
(3) N-(5-Phospho-D-ribosyl)anthranilate <=> 1-(2-Carboxyphenylamino)-1-deoxy-D-ribulose 5-phosphate (R03509, EC 5.3.1.24). Catalysed by phosphoribosylanthranilate isomerase: Mcup_0540.
(4) 1-(2-Carboxyphenylamino)-1-deoxy-D-ribulose 5-phosphate <=> Indoleglycerol phosphate. 1-(2-Carboxyphenylamino)-1-deoxy-D-ribulose 5-phosphate <=> Indoleglycerol phosphate + CO2 + H2O (R03508, EC 4.1.1.48). Catalysed by indole-3-glycerol phosphate synthase: Mcup_0543.
(5) Indoleglycerol phosphate <=> L-Tryptophan. L-Serine + Indoleglycerol phosphate <=> L-Tryptophan + D-Glyceraldehyde 3-phosphate + H2O (R02722, EC 4.2.1.20). Catalysed by tryptophan synthase alpha chain: Mcup_0538; tryptophan synthase beta chain: Mcup_0537.

[De novo pyrimidine biosynthesis, glutamine (+ PRPP) => UMP (module M00051, complete in this genome)]
(1) L-Glutamine <=> Carbamoyl phosphate. 2 ATP + L-Glutamine + HCO3- + H2O <=> 2 ADP + Orthophosphate + L-Glutamate + Carbamoyl phosphate (R00575, EC 6.3.5.5). Catalysed by carbamoyl-phosphate synthase large subunit: Mcup_0296; carbamoyl-phosphate synthase small subunit: Mcup_0297.
(2) Carbamoyl phosphate <=> N-Carbamoyl-L-aspartate. Carbamoyl phosphate + L-Aspartate <=> Orthophosphate + N-Carbamoyl-L-aspartate (R01397, EC 2.1.3.2). Catalysed by aspartate carbamoyltransferase catalytic subunit: Mcup_0320; aspartate carbamoyltransferase regulatory subunit: Mcup_0321.
(3) N-Carbamoyl-L-aspartate <=> (S)-Dihydroorotate. (S)-Dihydroorotate + H2O <=> N-Carbamoyl-L-aspartate (R01993, EC 3.5.2.3). Catalysed by dihydroorotase: Mcup_0323.
(4) (S)-Dihydroorotate <=> Orotate. (S)-Dihydroorotate + Fumarate <=> Orotate + Succinate (R01867, EC 1.3.98.1). Catalysed by dihydroorotate dehydrogenase (fumarate): Mcup_0324.
(5) Orotate + 5-Phospho-alpha-D-ribose 1-diphosphate <=> Orotidine 5'-phosphate. Orotidine 5'-phosphate + Diphosphate <=> Orotate + 5-Phospho-alpha-D-ribose 1-diphosphate (R01870, EC 2.4.2.10). Catalysed by orotate phosphoribosyltransferase: Mcup_0319.
(6) Orotidine 5'-phosphate <=> UMP. Orotidine 5'-phosphate <=> UMP + CO2 (R00965, EC 4.1.1.23). Catalysed by orotidine-5'-phosphate decarboxylase: Mcup_0318.

[Threonine biosynthesis, aspartate => homoserine => threonine (module M00018, complete in this genome)]
(1) L-Aspartate <=> 4-Phospho-L-aspartate. ATP + L-Aspartate <=> ADP + 4-Phospho-L-aspartate (R00480, EC 2.7.2.4). Catalysed by aspartate kinase: Mcup_0528.
(2) 4-Phospho-L-aspartate <=> L-Aspartate 4-semialdehyde. L-Aspartate 4-semialdehyde + Orthophosphate + NADP+ <=> 4-Phospho-L-aspartate + NADPH + H+ (R02291, EC 1.2.1.11). Catalysed by aspartate-semialdehyde dehydrogenase: Mcup_0527.
(3) L-Aspartate 4-semialdehyde <=> L-Homoserine. L-Homoserine + NAD+ <=> L-Aspartate 4-semialdehyde + NADH + H+ (R01773, EC 1.1.1.3). Catalysed by homoserine dehydrogenase: Mcup_0284. Alternatively: L-Homoserine + NADP+ <=> L-Aspartate 4-semialdehyde + NADPH + H+ (R01775, EC 1.1.1.3). Catalysed by homoserine dehydrogenase: Mcup_0284.
(4) L-Homoserine <=> O-Phospho-L-homoserine. ATP + L-Homoserine <=> ADP + O-Phospho-L-homoserine (R01771, EC 2.7.1.39). Catalysed by homoserine kinase: Mcup_1390.
(5) O-Phospho-L-homoserine <=> L-Threonine. O-Phospho-L-homoserine + H2O <=> L-Threonine + Orthophosphate (R01466, EC 4.2.3.1). Catalysed by threonine synthase: Mcup_0529, Mcup_0835.

[Lycopene biosynthesis, geranylgeranyl-PP => lycopene (module M00097, complete in this genome)]
(1) Geranylgeranyl diphosphate <=> Prephytoene diphosphate. 2 Geranylgeranyl diphosphate <=> Diphosphate + Prephytoene diphosphate (R02065, EC 2.5.1.32). Catalysed by 15-cis-phytoene synthase: Mcup_1039.
(2) Prephytoene diphosphate <=> 15-cis-Phytoene. Prephytoene diphosphate <=> Diphosphate + 15-cis-Phytoene (R04218, EC 2.5.1.32). Catalysed by 15-cis-phytoene synthase: Mcup_1039.
(3) 15-cis-Phytoene <=> 15,9'-dicis-Phytofluene. Reaction R09653. No gene is listed for this step.
(4) 15,9'-dicis-Phytofluene <=> 9,15,9'-tricis-zeta-Carotene. Reaction R09654. No gene is listed for this step.
(5) 9,15,9'-tricis-zeta-Carotene <=> 9,9'-dicis-zeta-Carotene. Reaction R09655. No gene is listed for this step.
(6) 9,9'-dicis-zeta-Carotene <=> 7,9,9'-tricis-Neurosporene. Reaction R09656. No gene is listed for this step.
(7) 7,9,9'-tricis-Neurosporene <=> 7,9,7',9'-tetracis-Lycopene. Reaction R09658. No gene is listed for this step.
(8) 7,9,7',9'-tetracis-Lycopene <=> Lycopene. Reaction R07512. No gene is listed for this step.
(9) From the product of step 2: 15-cis-Phytoene <=> all-trans-Phytofluene. 15-cis-Phytoene + Acceptor <=> all-trans-Phytofluene + Reduced acceptor (R09692, EC 1.3.99.28, 1.3.99.29, 1.3.99.31). Catalysed by phytoene desaturase: Mcup_1041.
(10) all-trans-Phytofluene <=> all-trans-zeta-Carotene. all-trans-Phytofluene + Acceptor <=> all-trans-zeta-Carotene + Reduced acceptor (R04787, EC 1.3.99.28, 1.3.99.29, 1.3.99.31). Catalysed by phytoene desaturase: Mcup_1041.
(11) all-trans-zeta-Carotene <=> all-trans-Neurosporene. all-trans-zeta-Carotene + Reduced acceptor + Oxygen <=> all-trans-Neurosporene + 2 H2O + Acceptor (R04798, EC 1.3.99.26, 1.3.99.28, 1.3.99.31). Catalysed by phytoene desaturase: Mcup_1041.
(12) all-trans-Neurosporene <=> Lycopene. all-trans-Neurosporene + Reduced acceptor + Oxygen <=> Lycopene + Acceptor + 2 H2O (R04800, EC 1.3.99.26, 1.3.99.31). Catalysed by phytoene desaturase: Mcup_1041.

[Lysine biosynthesis, mediated by LysW, 2-aminoadipate => lysine (module M00031, complete in this genome)]
(1) L-2-Aminoadipate <=> LysW-gamma-L-alpha-aminoadipate. L-2-Aminoadipate + alpha-Aminoadipate carrier protein LysW + ATP <=> LysW-gamma-L-alpha-aminoadipate + ADP + Orthophosphate (R09775, EC 6.3.2.43). Catalysed by [lysine-biosynthesis-protein LysW]---L-2-aminoadipate ligase: Mcup_1905.
(2) LysW-gamma-L-alpha-aminoadipate <=> LysW-gamma-L-alpha-aminoadipyl 6-phosphate. LysW-gamma-L-alpha-aminoadipate + ATP <=> LysW-gamma-L-alpha-aminoadipyl 6-phosphate + ADP (R09776, EC 2.7.2.17). Catalysed by [amino group carrier protein]-L-2-aminoadipate/L-glutamate 6-kinase: Mcup_1908.
(3) LysW-gamma-L-alpha-aminoadipyl 6-phosphate <=> LysW-gamma-L-alpha-aminoadipate 6-semialdehyde. LysW-gamma-L-alpha-aminoadipyl 6-phosphate + NADPH + H+ <=> LysW-gamma-L-alpha-aminoadipate 6-semialdehyde + NADP+ + Orthophosphate (R09777, EC 1.2.1.103). Catalysed by [amino group carrier protein]-6-phospho-L-2-aminoadipate/5-phospho-L-glutamate reductase: Mcup_1909.
(4) LysW-gamma-L-alpha-aminoadipate 6-semialdehyde <=> LysW-gamma-L-lysine. LysW-gamma-L-alpha-aminoadipate 6-semialdehyde + L-Glutamate <=> LysW-gamma-L-lysine + 2-Oxoglutarate (R09778, EC 2.6.1.118). Catalysed by [amino-group carrier protein]-gamma-(L-lysyl/L-ornithyl)-L-glutamate aminotransferase: Mcup_1904.
(5) LysW-gamma-L-lysine <=> L-Lysine. LysW-gamma-L-lysine + H2O <=> L-Lysine + alpha-Aminoadipate carrier protein LysW (R09779, EC 3.5.1.130). Catalysed by [amino group carrier protein]-lysine/ornithine hydrolase: Mcup_1903.

[Pyrimidine ribonucleotide biosynthesis, UMP => UDP/UTP,CDP/CTP (module M00052, complete in this genome)]
(1) UMP <=> UDP. ATP + UMP <=> ADP + UDP (R00158, EC 2.7.4.22). Catalysed by uridylate kinase: Mcup_0465.
(2) UDP <=> UTP. ATP + UDP <=> ADP + UTP (R00156, EC 2.7.4.6). Catalysed by nucleoside-diphosphate kinase: Mcup_0029.
(3) UTP <=> CTP. ATP + UTP + Ammonia <=> ADP + Orthophosphate + CTP (R00571, EC 6.3.4.2). Catalysed by CTP synthase: Mcup_1844. Alternatively: ATP + UTP + L-Glutamine + H2O <=> ADP + Orthophosphate + CTP + L-Glutamate (R00573, EC 6.3.4.2). Catalysed by CTP synthase: Mcup_1844.
(4) CTP <=> CDP. ATP + CDP <=> ADP + CTP (R00570, EC 2.7.4.6). Catalysed by nucleoside-diphosphate kinase: Mcup_0029.

[Non-phosphorylative Entner-Doudoroff pathway, gluconate/galactonate => glycerate (module M00309, complete in this genome)]
(1) D-Gluconic acid <=> 2-Dehydro-3-deoxy-D-gluconate. Reaction R01538 (Mcup_0900), as in step 1 of module M00633.
(2) 2-Dehydro-3-deoxy-D-gluconate <=> D-Glyceraldehyde + Pyruvate (R08570, EC 4.1.2.55). Catalysed by 2-dehydro-3-deoxy-phosphogluconate/2-dehydro-3-deoxy-6-phosphogalactonate aldolase: Mcup_0949.
(3) New starting compound: D-Galactonate <=> 2-Dehydro-3-deoxy-D-galactonate. Reaction R03033 (Mcup_0900), as in step 4 of module M00633.
(4) 2-Dehydro-3-deoxy-D-galactonate <=> D-Glyceraldehyde + Pyruvate. 2-Dehydro-3-deoxy-D-galactonate <=> Pyruvate + D-Glyceraldehyde (R10616, EC 4.1.2.55). Catalysed by 2-dehydro-3-deoxy-phosphogluconate/2-dehydro-3-deoxy-6-phosphogalactonate aldolase: Mcup_0949.
(5) D-Glyceraldehyde <=> D-Glycerate. D-Glyceraldehyde + H2O + Acceptor <=> D-Glycerate + Reduced acceptor (R10324, EC 1.2.99.8). Catalysed by glyceraldehyde dehydrogenase large subunit: Mcup_1770; glyceraldehyde dehydrogenase medium subunit: Mcup_1768; glyceraldehyde dehydrogenase small subunit: Mcup_1769.

[Ornithine biosynthesis, mediated by LysW, glutamate => ornithine (module M00763, complete in this genome)]
(1) L-Glutamate <=> LysW-L-glutamate. L-Glutamate + alpha-Aminoadipate carrier protein LysW + ATP <=> LysW-L-glutamate + ADP + Orthophosphate (R10929, EC 6.3.2.60). Catalysed by glutamate---[amino group carrier protein] ligase: Mcup_0295.
(2) LysW-L-glutamate <=> LysW-L-glutamyl 5-phosphate. LysW-L-glutamate + ATP <=> LysW-L-glutamyl 5-phosphate + ADP (R10930, EC 2.7.2.19). Catalysed by [amino group carrier protein]-L-2-aminoadipate/L-glutamate 6-kinase: Mcup_1908.
(3) LysW-L-glutamyl 5-phosphate <=> LysW-L-glutamate 5-semialdehyde. LysW-L-glutamyl 5-phosphate + NADPH + H+ <=> LysW-L-glutamate 5-semialdehyde + NADP+ + Orthophosphate (R10931, EC 1.2.1.106). Catalysed by [amino group carrier protein]-6-phospho-L-2-aminoadipate/5-phospho-L-glutamate reductase: Mcup_1909.
(4) LysW-L-glutamate 5-semialdehyde <=> LysW-L-ornithine. LysW-L-glutamate 5-semialdehyde + L-Glutamate <=> LysW-L-ornithine + 2-Oxoglutarate (R10932, EC 2.6.1.-). Catalysed by [amino-group carrier protein]-gamma-(L-lysyl/L-ornithyl)-L-glutamate aminotransferase: Mcup_1904.
(5) LysW-L-ornithine <=> L-Ornithine. LysW-L-ornithine + H2O <=> L-Ornithine + alpha-Aminoadipate carrier protein LysW (R10933, EC 3.5.1.132). Catalysed by [amino group carrier protein]-lysine/ornithine hydrolase: Mcup_1903.

[Molybdenum cofactor biosynthesis, GTP => molybdenum cofactor (module M00880, complete in this genome)]
(1) GTP <=> (8S)-3',8-Cyclo-7,8-dihydroguanosine 5'-triphosphate. GTP + S-Adenosyl-L-methionine + Reduced acceptor <=> (8S)-3',8-Cyclo-7,8-dihydroguanosine 5'-triphosphate + 5'-Deoxyadenosine + L-Methionine + Acceptor (R09394, EC 4.1.99.22). Catalysed by GTP 3',8-cyclase: Mcup_0620.
(2) (8S)-3',8-Cyclo-7,8-dihydroguanosine 5'-triphosphate <=> Precursor Z. (8S)-3',8-Cyclo-7,8-dihydroguanosine 5'-triphosphate + H2O <=> Precursor Z + Diphosphate (R11372, EC 4.6.1.17). Catalysed by cyclic pyranopterin monophosphate synthase: Mcup_0249.
(3) Precursor Z <=> Molybdopterin. Precursor Z + 2 Thiocarboxy-[sulfur-carrier protein] <=> Molybdopterin + 2 Sulfur-carrier protein (R09395, EC 2.8.1.12). Catalysed by MoaE-MoaD fusion protein: Mcup_1523.
(4) Molybdopterin <=> Adenylated molybdopterin. ATP + Molybdopterin <=> Diphosphate + Adenylated molybdopterin (R09726, EC 2.7.7.75). Catalysed by molybdopterin adenylyltransferase: Mcup_1552.
(5) Adenylated molybdopterin <=> Molybdoenzyme molybdenum cofactor. Adenylated molybdopterin + Molybdate <=> Molybdoenzyme molybdenum cofactor + AMP + H2O (R09735, EC 2.10.1.1). Catalysed by molybdopterin molybdotransferase: Mcup_0265.

[Thiamine biosynthesis, archaea, AIR (+ NAD+) => TMP/TPP (module M00896, complete in this genome)]
(1) Glycine + NAD+ <=> ADP-5-ethyl-4-methylthiazole-2-carboxylate. NAD+ + Glycine + Hydrogen sulfide <=> Nicotinamide + ADP-5-ethyl-4-methylthiazole-2-carboxylate + 3 H2O (R12026, EC 2.4.2.59). Catalysed by sulfide-dependent adenosine diphosphate thiazole synthase: Mcup_0086.
(2) ADP-5-ethyl-4-methylthiazole-2-carboxylate <=> 2-(2-Carboxy-4-methylthiazol-5-yl)ethyl phosphate. Reaction R10711. No gene is listed for this step.
(3) New starting compound: Aminoimidazole ribotide <=> 4-Amino-2-methyl-5-(phosphooxymethyl)pyrimidine. Aminoimidazole ribotide + S-Adenosyl-L-methionine <=> 4-Amino-2-methyl-5-(phosphooxymethyl)pyrimidine + 5'-Deoxyadenosine + L-Methionine + Formate + CO (R03472, EC 4.1.99.17). Catalysed by phosphomethylpyrimidine synthase: Mcup_1215.
(4) 4-Amino-2-methyl-5-(phosphooxymethyl)pyrimidine <=> 4-Amino-5-hydroxymethyl-2-methylpyrimidine diphosphate. ATP + 4-Amino-2-methyl-5-(phosphooxymethyl)pyrimidine <=> ADP + 4-Amino-5-hydroxymethyl-2-methylpyrimidine diphosphate (R04509, EC 2.7.4.7). Catalysed by hydroxymethylpyrimidine kinase / phosphomethylpyrimidine kinase / thiamine-phosphate diphosphorylase: Mcup_1524.
(5) 4-Amino-5-hydroxymethyl-2-methylpyrimidine diphosphate + 2-(2-Carboxy-4-methylthiazol-5-yl)ethyl phosphate <=> Thiamin monophosphate. 4-Amino-5-hydroxymethyl-2-methylpyrimidine diphosphate + 2-(2-Carboxy-4-methylthiazol-5-yl)ethyl phosphate <=> Thiamin monophosphate + Diphosphate + CO2 (R10712, EC 2.5.1.3). Catalysed by hydroxymethylpyrimidine kinase / phosphomethylpyrimidine kinase / thiamine-phosphate diphosphorylase: Mcup_1524; thiamine-phosphate diphosphorylase: Mcup_1531.
(6) Thiamin monophosphate <=> Thiamin diphosphate. ATP + Thiamin monophosphate <=> ADP + Thiamin diphosphate (R00617, EC 2.7.4.16). Catalysed by thiamine-monophosphate kinase: Mcup_0019.

[UDP-GalNAc biosynthesis, Fru-6P => UDP-GalNAc (module M01002, complete in this genome)]
(1) D-Fructose 6-phosphate <=> D-Glucosamine 6-phosphate. L-Glutamine + D-Fructose 6-phosphate <=> L-Glutamate + D-Glucosamine 6-phosphate (R00768, EC 2.6.1.16). Catalysed by glutamine---fructose-6-phosphate transaminase (isomerizing): Mcup_0627.
(2) D-Glucosamine 6-phosphate <=> D-Galactosamine 6-phosphate (R12220, EC 5.1.3.42). Catalysed by D-glucosamine-6-phosphate 4-epimerase: Mcup_0425.
(3) D-Galactosamine 6-phosphate <=> alpha-D-Galactosamine 1-phosphate (R12221, EC 5.4.2.13). Catalysed by phosphogalactosamine/phosphoglucosamine mutase: Mcup_1849.
(4) alpha-D-Galactosamine 1-phosphate <=> N-Acetyl-alpha-D-galactosamine 1-phosphate. Acetyl-CoA + alpha-D-Galactosamine 1-phosphate <=> CoA + N-Acetyl-alpha-D-galactosamine 1-phosphate (R12242, EC 2.3.1.276). Catalysed by UDP-N-acetylglucosamine diphosphorylase / glucose-1-phosphate thymidylyltransferase / UDP-N-acetylgalactosamine diphosphorylase / glucosamine-1-phosphate N-acetyltransferase / galactosamine-1-phosphate N-acetyltransferase: Mcup_1988.
(5) N-Acetyl-alpha-D-galactosamine 1-phosphate <=> UDP-N-acetyl-D-galactosamine. UTP + N-Acetyl-alpha-D-galactosamine 1-phosphate <=> Diphosphate + UDP-N-acetyl-D-galactosamine (R10183, EC 2.7.7.83). Catalysed by UDP-N-acetylglucosamine diphosphorylase / glucose-1-phosphate thymidylyltransferase / UDP-N-acetylgalactosamine diphosphorylase / glucosamine-1-phosphate N-acetyltransferase / galactosamine-1-phosphate N-acetyltransferase: Mcup_1988.

[Adenine ribonucleotide biosynthesis, IMP => ADP,ATP (module M00049, complete in this genome)]
(1) IMP <=> N6-(1,2-Dicarboxyethyl)-AMP. GTP + IMP + L-Aspartate <=> GDP + Orthophosphate + N6-(1,2-Dicarboxyethyl)-AMP (R01135, EC 6.3.4.4). Catalysed by adenylosuccinate synthase: Mcup_0015.
(2) N6-(1,2-Dicarboxyethyl)-AMP <=> AMP. N6-(1,2-Dicarboxyethyl)-AMP <=> Fumarate + AMP (R01083, EC 4.3.2.2). Catalysed by adenylosuccinate lyase: Mcup_0018.
(3) AMP <=> ADP. ATP + AMP <=> 2 ADP (R00127, EC 2.7.4.3). Catalysed by adenylate kinase: Mcup_1943; adenylate kinase: Mcup_0117.
(4) ADP <=> ATP. ATP + NDP <=> ADP + Nucleoside triphosphate (R00331, EC 2.7.4.6). Catalysed by nucleoside-diphosphate kinase: Mcup_0029.

[Glycine cleavage system (module M00621, complete in this genome)]
(1) Glycine + Lipoylprotein <=> [Protein]-S8-aminomethyldihydrolipoyllysine + CO2 (R03425, EC 1.4.4.2). Catalysed by glycine cleavage system P protein (glycine dehydrogenase) subunit 1: Mcup_0564; glycine cleavage system P protein (glycine dehydrogenase) subunit 2: Mcup_0563.
(2) [Protein]-S8-aminomethyldihydrolipoyllysine + Tetrahydrofolate <=> Dihydrolipoylprotein + 5,10-Methylenetetrahydrofolate + Ammonia (R04125, EC 2.1.2.10). Catalysed by glycine cleavage system T protein (aminomethyltransferase): Mcup_0565.
(3) Dihydrolipoylprotein <=> Lipoylprotein. Dihydrolipoylprotein + NAD+ <=> Lipoylprotein + NADH + H+ (R03815, EC 1.8.1.4). Catalysed by dihydrolipoyl dehydrogenase: Mcup_0278, Mcup_0313, Mcup_0680, Mcup_1163.
(4) From the substrate of step 2: Glycine + Tetrahydrofolate <=> Ammonia + 5,10-Methylenetetrahydrofolate. Glycine + Tetrahydrofolate + NAD+ <=> 5,10-Methylenetetrahydrofolate + Ammonia + CO2 + NADH + H+ (R01221, EC 1.4.1.27). Catalysed by glycine cleavage system P protein (glycine dehydrogenase) subunit 1: Mcup_0564; glycine cleavage system P protein (glycine dehydrogenase) subunit 2: Mcup_0563; dihydrolipoyl dehydrogenase: Mcup_0278, Mcup_0313, Mcup_0680, Mcup_1163; glycine cleavage system T protein (aminomethyltransferase): Mcup_0565; glycine cleavage system H protein: Mcup_0566, Mcup_0662, Mcup_0768.

[Leucine biosynthesis, 2-oxoisovalerate => 2-oxoisocaproate (module M00432, complete in this genome)]
(1) 3-Methyl-2-oxobutanoic acid + Acetyl-CoA <=> alpha-Isopropylmalate. alpha-Isopropylmalate + CoA <=> Acetyl-CoA + 3-Methyl-2-oxobutanoic acid + H2O (R01213, EC 2.3.3.13). Catalysed by 2-isopropylmalate synthase: Mcup_0194, Mcup_0462, Mcup_1480.
(2) alpha-Isopropylmalate => (2R,3S)-3-Isopropylmalate. alpha-Isopropylmalate <=> 2-Isopropylmaleate + H2O (R03968, EC 4.2.1.33). Catalysed by 3-isopropylmalate/(R)-2-methylmalate dehydratase large subunit: Mcup_1308; 3-isopropylmalate/(R)-2-methylmalate dehydratase small subunit: Mcup_1307. Then: (2R,3S)-3-Isopropylmalate <=> 2-Isopropylmaleate + H2O (R04001, EC 4.2.1.33). Catalysed by 3-isopropylmalate/(R)-2-methylmalate dehydratase large subunit: Mcup_1308; 3-isopropylmalate/(R)-2-methylmalate dehydratase small subunit: Mcup_1307.
(3) (2R,3S)-3-Isopropylmalate <=> 4-Methyl-2-oxopentanoate. (2R,3S)-3-Isopropylmalate + NAD+ <=> (2S)-2-Isopropyl-3-oxosuccinate + NADH + H+ (R04426, EC 1.1.1.85). Catalysed by 3-isopropylmalate dehydrogenase: Mcup_1970. Then: 4-Methyl-2-oxopentanoate + CO2 <=> (2S)-2-Isopropyl-3-oxosuccinate (R01652). Non-enzymatic.
